Pathway: Polyketide sugar unit biosynthesis - Leptospira biflexa serovar Patoc Patoc 1 (Ames)
KEGG pathway lbf00523
Organism: Leptospira biflexa serovar Patoc Patoc 1 (Ames) (Prokaryotes > Bacteria > Spirochaetota > Leptospira)
Derived from the reference map by orthology, which does not show that the pathway is active here.
Class: Metabolism > Metabolism of terpenoids and polyketides

dTDP-L-Rha biosynthesis, Glc-1P => dTDP-L-Rha (module M00793, partly present):
(1) D-Glucose 1-phosphate => dTDP-glucose. dTTP + D-Glucose 1-phosphate <=> Diphosphate + dTDP-glucose (R02328, EC 2.7.7.24). Catalysed by glucose-1-phosphate thymidylyltransferase: LBF_0499, rmlA (LBF_1987).
(2) dTDP-glucose => dTDP-4-oxo-6-deoxy-D-glucose. dTDP-glucose <=> dTDP-4-oxo-6-deoxy-D-glucose + H2O (R06513, EC 4.2.1.46). Catalysed by dTDP-glucose 4,6-dehydratase: rmlB (LBF_1986).
(3) dTDP-4-oxo-6-deoxy-D-glucose => dTDP-4-dehydro-beta-L-rhamnose. Reaction R06514. No gene is listed for this step.
(4) dTDP-4-dehydro-beta-L-rhamnose => dTDP-L-rhamnose. Reaction R02777. No gene is listed for this step.
